Peptidoglycan biosynthesis in Propionibacterium freudenreichii subsp. freudenreichii
Subsystem of KBase model GCF_000940845.1, a genome-scale metabolic model of Propionibacterium freudenreichii subsp. freudenreichii. It holds 7 reactions and 5 genes.
The model file names no subsystems; reactions are grouped by the subsystem or pathway that their identifiers have in BiGG, VMH, KEGG or MetaCyc, so a group may be only a fragment of its pathway.

1. Undecaprenyl-diphosphate phosphohydrolase, EC 3.6.1.27
   H2O + Bactoprenyl diphosphate => Phosphate + 2 H+ + Undecaprenylphosphate  (cytosol)
   Genes: RM25_RS06605

2. UDPMurAc(oyl-L-Ala-D-gamma-Glu-L-Lys-D-Ala-D-Ala):undecaprenyl-phosphate phospho-N-acetylmuramoyl-pentapeptide-transferase, EC 2.7.8.13
   Undecaprenylphosphate + UDPMurAc(oyl-L-Ala-D-gamma-Glu-L-Lys-D-Ala-D-Ala) <=> UMP + MurAc(oyl-L-Ala-D-gamma-Glu-L-Lys-D-Ala-D-Ala)-diphospho- undecaprenol  (cytosol)
   Genes: mraY

3. UDP-N-acetylmuramoyl-L-alanyl-gamma-D-glutamyl-meso-2,6-diaminopimeloyl-D-alanyl-D-alanine:undecaprenyl-phosphate phospho-N-acetylmuramoyl-pentapeptide-transferase, EC 2.7.8.13
   Undecaprenylphosphate + UDP-N-acetylmuramoyl-L-alanyl-D-glutamyl-6-carboxy-L-lysyl-D-alanyl- D-alanine <=> UMP + Undecaprenyl-diphospho-N-acetylmuramoyl-L-alanyl-D-glutamyl-meso-2-6-diaminopimeloyl-D-alanyl-D-alanine  (cytosol)
   Genes: mraY

4. UDP-N-acetyl-D-glucosamine:undecaprenyl-diphospho-N-acetylmuramoyl-L-alanyl-gamma-D-glutamyl-meso-2,6-diaminopimeloyl-D-alanyl-D-alanine 4-beta-N-acetylglucosaminlytransferase, EC 2.4.1.227
   UDP-N-acetylglucosamine + Undecaprenyl-diphospho-N-acetylmuramoyl-L-alanyl-D-glutamyl-meso-2-6-diaminopimeloyl-D-alanyl-D-alanine <=> UDP + Undecaprenyl-diphospho-N-acetylmuramoyl--N-acetylglucosamine-L-ala-D-glu-meso-2-6-diaminopimeloyl-D-ala-D-ala  (cytosol)
   Genes: murG

5. Undecaprenyl-diphospho-N-acetylmuramoyl-(N-acetylglucosamine)-, EC 6.3.1.2
   ATP + NH3 + Undecaprenyl-diphospho-N-acetylmuramoyl--N-acetylglucosamine-L-ala-D-glu-meso-2-6-diaminopimeloyl-D-ala-D-ala => ADP + Phosphate + H+ + Undecaprenyl-diphospho-N-acetylmuramoyl-(N-acetylglucosamine)-L-alanyl-D-glutaminyl-meso-2,6-diaminopimeloyl-D-alanyl-D-alanine  (cytosol)
   Genes: RM25_RS07500 and glnA

6. UDP-N-acetyl-D-glucosamine:N-acetyl-alpha-D-muramyl(oyl-L-Ala-gamma-D-Glu-L-Lys-D-Ala-D-Ala)-diphosphoundecaprenol 4-beta-N-acetylglucosaminlytransferase, EC 2.4.1.227
   UDP-N-acetylglucosamine + MurAc(oyl-L-Ala-D-gamma-Glu-L-Lys-D-Ala-D-Ala)-diphospho- undecaprenol <=> UDP + Undecaprenyl-diphospho-N-acetylmuramoyl-(N-acetylglucosamine)-L-alanyl-gamma-D-glutamyl-L-lysyl-D-alanyl-D-alanine  (cytosol)
   Genes: murG

7. Undecaprenyl-diphospho-N-acetylmuramoyl-(N-acetylglucosamine)-L-alanyl-gamma-D-glutamyl-L-lysyl-D-alanyl-D-alanine:ammonia ligase (ADP-forming), EC 6.3.5.-
   ATP + NH3 + Undecaprenyl-diphospho-N-acetylmuramoyl-(N-acetylglucosamine)-L-alanyl-gamma-D-glutamyl-L-lysyl-D-alanyl-D-alanine => ADP + Phosphate + H+ + Undecaprenyl-diphospho-N-acetylmuramoyl-(N-acetylglucosamine)-L-alanyl-D-isoglutaminyl-L-lysyl-D-alanyl-D-alanine  (cytosol)
   Genes: RM25_RS07500 and glnA

Genes: murG, mraY, RM25_RS07500, glnA, RM25_RS06605